Xylene degradation - Staphylococcus aureus subsp. aureus ST228/10388 (MRSA)
KEGG pathway saut00622
Organism: Staphylococcus aureus subsp. aureus ST228/10388 (MRSA) (Prokaryotes > Bacteria > Bacilli > Staphylococcus)
Projected from a reference pathway through KEGG orthologs, so not all of it need apply to this organism.
Class: Metabolism > Xenobiotics biodegradation and metabolism

Reactions
4-Methylcatechol => 2-Hydroxy-5-methyl-cis,cis-muconic semialdehyde. 4-Methylcatechol + Oxygen <=> 2-Hydroxy-5-methyl-cis,cis-muconic semialdehyde (R05295, EC 1.13.11.2). Catalysed by catechol 2,3-dioxygenase: SAI1T1_2018770.
2,3-Dihydroxytoluene => 2-Hydroxy-6-keto-2,4-heptadienoate. 2,3-Dihydroxytoluene + Oxygen <=> 2-Hydroxy-6-keto-2,4-heptadienoate (R04089, EC 1.13.11.2). Catalysed by catechol 2,3-dioxygenase: SAI1T1_2018770.
